Tetracycline biosynthesis in Bacillus licheniformis (strain DSM 13 / ATCC 14580)
Subsystem of Path2Models BMID000000142307, a genome-scale metabolic model of Bacillus licheniformis (strain DSM 13 / ATCC 14580). It holds 1 reaction and 6 genes.
The model assigns no subsystems; reactions are grouped by the KEGG pathway of their KEGG reaction, so a group may be only a fragment of its pathway. Arrows are two-way because the pipeline did not curate directions.

- H(+) + malonyl-CoA(5-) + ADP + phosphate <-> acetyl-CoA(4-) + ATP + bicarbonate in the intracellular. Acetyl-CoA:carbon-dioxide ligase (ADP-forming) (EC 6.4.1.2), encoded by BLi02142 or BLi02143 or BLi02605 or BLi02606 or BLi03069 or BLi03070. KEGG R00742.